2702.180 (emmamglass/Gardnerella_Pangenome): Glycolysis / Gluconeogenesis
Organism: Gardnerella vaginalis
19 reactions and 25 genes.
The model file names no subsystems; reactions are grouped by the subsystem or pathway that their identifiers have in BiGG, VMH, KEGG or MetaCyc, so a group may be only a fragment of its pathway.
The model names genes by KEGG entries, such as gvh:HMPREF9231_1023. These are probably homologs, not this organism's own genes.

1. Alpha-D-Glucose-1-Phosphate Phosphohydrolase (rxn15095_c), EC 3.1.3.10
   Glucose-1-phosphate + H2O -> Phosphate + ALPHA-D-GLUCOSE  (cytosol)
   Genes: gvh:HMPREF9231_1023

2. ATP:alpha-D-glucose 6-phosphotransferase (rxn38359_c), EC 2.7.1.1, 2.7.1.2
   ATP + ALPHA-D-GLUCOSE <-> ADP + H+ + 6-O-phosphonato-alpha-D-glucopyranose  (cytosol)
   Genes: pmo:Pmob_0855 or gvg:HMPREF0421_20174 or gvg:HMPREF0421_20897

3. RXN-6182 (rxn38399_c), EC 5.3.1.9
   6-O-phosphonato-alpha-D-glucopyranose <-> 6-O-phosphonato-beta-D-fructofuranose  (cytosol)
   Genes: gvh:HMPREF9231_0314

4. Polyphosphate:D-glucose 6-phosphotransferase (rxn15314_c), EC 2.7.1.63
   ALPHA-D-GLUCOSE -> 6-O-phosphonato-alpha-D-glucopyranose  (cytosol)
   Genes: gvg:HMPREF0421_20797

5. Glucokinase (rxn33404_c), EC 2.7.1.1, 2.7.1.2
   ATP + beta-D-Glucose <-> ADP + H+ + beta-D-Glucose 6-phosphate  (cytosol)
   Genes: pmo:Pmob_0855 or gvg:HMPREF0421_20174 or gvg:HMPREF0421_20897

6. Glucose-6-Phosphate Isomerase (rxn34220_c), EC 5.1.3.15, 5.3.1.9
   D-glucose-6-phosphate <-> beta-D-Glucose 6-phosphate  (cytosol)
   Genes: gvh:HMPREF9231_0314

7. Glucose-6-Phosphate Isomerase (rxn33486_c), EC 5.3.1.9
   beta-D-Glucose 6-phosphate <-> D-fructose-6-phosphate  (cytosol)
   Genes: gvh:HMPREF9231_0314

8. 2-Phospho-D-glycerate 2,3-phosphomutase (rxn35234_c), EC 5.4.2.1, 5.4.2.11, 5.4.2.12
   3-Phosphoglycerate <-> 2-Phospho-D-glycerate  (cytosol)
   Genes: bcho:BcFMB_06125 or bths:CNY62_11350 or gvg:HMPREF0421_20538 or mib:UY43_C0001G0586 or roa:Pd630_LPD07389

9. 14-3-2-protein (rxn37953_c), EC 4.2.1.11
   2-Phospho-D-glycerate <-> Phosphoenolpyruvate + H2O  (cytosol)
   Genes: gva:HMPREF0424_0662

10. ATP:pyruvate 2-O-phosphotransferase (rxn35242_c), EC 2.7.1.40
   ADP + Phosphoenolpyruvate + H+ <-> ATP + Pyruvate  (cytosol)
   Genes: gvg:HMPREF0421_20976

11. pyruvate dehydrogenase E1 component alpha subunit (rxn31361_c), EC 1.2.4.1, 2.2.1.6, 4.1.1.1
   Pyruvate + TPP + H+ -> CO2 + 2-Hydroxyethyl-ThPP  (cytosol)
   Genes: gvh:HMPREF9231_0674

12. (S)-Lactate:NAD+ oxidoreductase (rxn34240_c), EC 1.1.1.27
   L-Lactate + NAD <-> NADH + Pyruvate + H+  (cytosol)
   Genes: gva:HMPREF0424_0663 or gvg:HMPREF0421_20527

13. 1,6-Diphosphofructose aldolase (rxn38097_c), EC 4.1.2.13
   1,6-di-O-phosphonato-beta-D-fructofuranose <-> Glycerone-phosphate + Glyceraldehyde3-phosphate  (cytosol)
   Genes: gvg:HMPREF0421_20056

14. Triosephosphate Isomerase (rxn33035_c), EC 5.3.1.1
   Glyceraldehyde3-phosphate <-> Glycerone-phosphate  (cytosol)
   Genes: gvg:HMPREF0421_20768

15. 3-phosphoglyceraldehyde dehydrogenase (rxn38113_c), EC 1.2.1.12, 1.2.1.59
   Glyceraldehyde3-phosphate + NAD + Phosphate <-> 1,3-Bisphospho-D-glycerate + NADH + H+  (cytosol)
   Genes: gvg:HMPREF0421_21168

16. 3-PGK (rxn38257_c), EC 2.7.2.3
   ATP + 3-Phosphoglycerate <-> ADP + 1,3-Bisphospho-D-glycerate  (cytosol)
   Genes: gvg:HMPREF0421_20767 or dsd:GD606_04755

17. Phosphoglucomutase (rxn33867_c), EC 5.4.2.2, 5.4.2.5
   Glucose-1-phosphate <-> D-glucose-6-phosphate  (cytosol)
   Genes: gva:HMPREF0424_0298 or stur:STURON_00823

18. ALCOHOL-DEHYDROG-RXN (rxn38034_c), EC 1.1.1.1, 1.1.1.71
   Ethanol + NAD <-> NADH + H+ + Acetaldehyde  (cytosol)
   Genes: gvh:HMPREF9231_0240 or gvg:HMPREF0421_20841

19. Polyphosphate:D-glucose 6-phosphotransferase (rxn06120_c), EC 2.7.1.63
   beta-D-Glucose -> beta-D-Glucose 6-phosphate  (cytosol)
   Genes: gvg:HMPREF0421_20797

Genes: gvh:HMPREF9231_0314, gvh:HMPREF9231_0674, gvh:HMPREF9231_1023, pmo:Pmob_0855, gvg:HMPREF0421_20174, gvg:HMPREF0421_20897, bcho:BcFMB_06125, bths:CNY62_11350, gvg:HMPREF0421_20538, mib:UY43_C0001G0586, roa:Pd630_LPD07389, gva:HMPREF0424_0662, gva:HMPREF0424_0663, gvg:HMPREF0421_20527, gvg:HMPREF0421_21168, gvg:HMPREF0421_20056, gvg:HMPREF0421_20768, gva:HMPREF0424_0298, stur:STURON_00823, gvg:HMPREF0421_20976, gvg:HMPREF0421_20767, dsd:GD606_04755, gvh:HMPREF9231_0240, gvg:HMPREF0421_20841, gvg:HMPREF0421_20797